Reactions with no subsystem in an organism or community that the file does not name (part 22 of 34)
Subsystem of consensus_com (YunliEricHsieh/IMIC), a genome-scale metabolic model of an organism or community that the file does not name. It holds 8999 reactions and 2728 genes.

4878. MNXR109269_c1
   MNXM1102072 + MNXM6707 => MNXM1 + MNXM1102167 + MNXM6067  (cytosol_1)
   Genes: b3833

4879. MNXR149256_c1_r
   MNXM1 + MNXM1102167 + MNXM232 => MNXM1102072 + MNXM1104278  (cytosol_1)
   Genes: b2232

4880. MNXR188982_c1
   MNXM1102072 + MNXM1903 => MNXM1 + MNXM1102167 + MNXM90440  (cytosol_1)
   Genes: b3833

4881. MNXR107349_c1_r
   MNXM1102167 + MNXM731831 => MNXM1102072 + MNXM738004  (cytosol_1)
   Genes: b2232

4882. MNXR149328_c1
   MNXM1102072 + MNXM731614 => MNXM1 + MNXM1102167 + MNXM733509  (cytosol_1)
   Genes: b1661

4883. MNXR151932_c1_r
   MNXM1 + MNXM1102167 + MNXM736938 => MNXM1102072 + MNXM739370  (cytosol_1)
   Genes: b2232

4884. MNXR153385_c1
   MNXM1102072 + MNXM35431 => MNXM1 + MNXM1102167 + MNXM1106873  (cytosol_1)
   Genes: b3833

4885. MNXR151934_c1_r
   MNXM1 + MNXM1102167 + MNXM737011 => MNXM1102072 + MNXM739465  (cytosol_1)
   Genes: b2232

4886. MNXR110921_c1
   MNXM1102072 + MNXM6792 => MNXM1102167 + MNXM1094083  (cytosol_1)
   Genes: b2232

4887. MNXR173586_c1_r
   MNXM1 + MNXM1102167 + MNXM723089 => MNXM1102072 + MNXM736932  (cytosol_1)
   Genes: b2232

4888. MNXR110922_c1
   MNXM1102072 + MNXM414 => MNXM1 + MNXM1102167 + MNXM2152  (cytosol_1)
   Genes: b3368

4889. MNXR152853_c1_r
   MNXM1102167 + MNXM735059 => MNXM1102072 + MNXM728255  (cytosol_1)
   Genes: b1519

4890. MNXR149828_c1
   MNXM1102072 + MNXM2152 => MNXM1102167 + MNXM739345  (cytosol_1)
   Genes: b3368

4891. MNXR146428_c1
   MNXM8 + MNXM739345 => 2 MNXM1 + MNXM10 + MNXM740871  (cytosol_1)
   Genes: b3368

4892. MNXR110813_c1
   MNXM1 + MNXM10 + MNXM5666 => H2O + MNXM8 + MNXM3152  (cytosol_1)
   Genes: b1241 or b1478

4893. MNXR110814_c1
   MNXM1104890 + MNXM3152 => MNXM1102128 + MNXM13157  (cytosol_1)
   Genes: b3615

4894. MNXR146332_c1
   MNXM741334 + MNXM1102128 => H2O + MNXM729076 + MNXM572  (cytosol_1)
   Genes: b0492 or b2675 or (b2234 and b2235) or (b2234 and b2235 and b2582) or (b2234 and b2235 and b3781)

4895. MNXR101938_c1
   MNXM3 + MNXM572 => MNXM40333 + MNXM452  (cytosol_1)
   Genes: b0474 or b2518

4896. MNXR103371_c1
   MNXM1 + MNXM40333 + MNXM73 => MNXM3 + MNXM23  (cytosol_1)
   Genes: b1095 or b1676 or b1854

4897. MNXR108070_c1
   MNXM23 + MNXM475 => MNXM2923  (cytosol_1)
   Genes: b2245 or b3126

4898. MNXR108070_c1_r
   MNXM2923 => MNXM23 + MNXM475  (cytosol_1)
   Genes: b2245 or b3126

4899. MNXR145232_c1
   MNXM821 + MNXM23 => MNXM728765  (cytosol_1)
   Genes: b0352 or b2245

4900. MNXR139354_c1_r
   MNXM728765 => H2O + MNXM727306  (cytosol_1)
   Genes: b0350

4901. MNXR139354_c1
   H2O + MNXM727306 => MNXM728765  (cytosol_1)
   Genes: b0350

4902. MNXR145232_c1_r
   MNXM728765 => MNXM821 + MNXM23  (cytosol_1)
   Genes: b0352 or b2245

4903. MNXR153417_c1
   MNXM1 + MNXM23 + MNXM739946 => MNXM13 + MNXM622  (cytosol_1)
   Genes: b0420

4904. MNXR102439_c1
   MNXM8 + MNXM759 + MNXM622 => 2 H2O + MNXM1 + MNXM10 + MNXM9 + MNXM13 + MNXM454  (cytosol_1)
   Genes: b2564 or (b0052 and b2564)

4905. MNXR145716_c1
   MNXM1 + MNXM10 + MNXM1102150 => MNXM8 + MNXM1104393  (cytosol_1)
   Genes: b3941

4906. MNXR145582_c1
   MNXM123 + MNXM1104393 => MNXM1103936 + MNXM738804  (cytosol_1)
   Genes: b4019

4907. MNXR191099_c1
   MNXM3 + MNXM1103936 + MNXM39 => MNXM9 + MNXM40333 + MNXM1102376  (cytosol_1)

4908. MNXR139056_c1
   MNXM3 + MNXM741173 + MNXM1102376 => MNXM1 + MNXM9 + MNXM40333 + MNXM33047  (cytosol_1)
   Genes: b2315

4909. MNXR109272_c1
   MNXM1 + MNXM738702 + MNXM735438 + MNXM1886 => H2O + MNXM5 + MNXM1635  (cytosol_1)
   Genes: b2906

4910. MNXR106544_c1
   MNXM5 + MNXM727276 + MNXM69 => MNXM738702 + MNXM618  (cytosol_1)
   Genes: b1746

4911. MNXR102239_c1
   MNXM1 + MNXM618 => MNXM13 + MNXM738242  (cytosol_1)
   Genes: b2373

4912. MNXR99616_c1
   MNXM291 + MNXM738242 => MNXM618 + MNXM39  (cytosol_1)
   Genes: b2374

4913. MNXR166374_c1
   MNXM3 + MNXM39 + MNXM1104522 => MNXM1 + MNXM9 + MNXM40333 + MNXM1094915  (cytosol_1)
   Genes: b1849

4914. MNXR166698_c1
   2 MNXM1 + MNXM1103936 + MNXM1094915 => H2O + MNXM511 + MNXM1104522  (cytosol_1)
   Genes: b2500

4915. MNXR166698_c1_r
   H2O + MNXM511 + MNXM1104522 => 2 MNXM1 + MNXM1103936 + MNXM1094915  (cytosol_1)
   Genes: b2500

4916. MNXR165700_c1_r
   MNXM1 + MNXM1103936 + MNXM1094915 => MNXM1102376 + MNXM1104522  (cytosol_1)
   Genes: b2500

4917. MNXR144604_c1
   MNXM1102376 + MNXM1786 => MNXM1 + MNXM1103936 + MNXM728269  (cytosol_1)
   Genes: b2255

4918. MNXR144590_c1
   MNXM1103936 + MNXM740461 => MNXM729302 + MNXM1102150 + MNXM731218  (cytosol_1)
   Genes: b2905

4919. MNXR145718_c1
   MNXM1 + MNXM738702 + MNXM1102150 => MNXM5 + MNXM1104393  (cytosol_1)
   Genes: b3941

4920. MNXR106650_c1
   MNXM5 + MNXM244 + MNXM727276 => MNXM738702 + MNXM1104266 + MNXM13  (cytosol_1)
   Genes: b0312 or b1300 or b1385

4921. MNXR191226_c1
   MNXM1 + MNXM1104266 + MNXM1107753 => MNXM26 + MNXM1107837  (cytosol_1)
   Genes: b0615 and b0616

4922. MNXR191212_c1
   MNXM1107837 => MNXM1 + MNXM1104266 + MNXM46  (cytosol_1)
   Genes: b0615 and b0616

4923. MNXR190527_c1
   MNXM1104266 + MNXM1104065 => MNXM1 + MNXM727276 + MNXM1105999  (cytosol_1)

4924. MNXR190617_c1
   H2O + MNXM1105999 => MNXM26 + MNXM1104065  (cytosol_1)
   Genes: b0677

4925. MNXR188639_c1_r
   MNXM1104065 => MNXM1104944  (cytosol_1)
   Genes: b3176

4926. MNXR188639_c1
   MNXM1104944 => MNXM1104065  (cytosol_1)
   Genes: b3176

4927. MNXR153672_c1
   MNXM1104266 + MNXM1104944 => MNXM1 + MNXM727276 + MNXM729920  (cytosol_1)
   Genes: b3730

4928. MNXR102209_c1
   MNXM1 + MNXM741175 => MNXM13 + MNXM118  (cytosol_1)
   Genes: b0693 or b2965

4929. MNXR145008_c1
   MNXM3 + MNXM741173 + MNXM118 => MNXM1 + MNXM9 + MNXM40333 + MNXM731265  (cytosol_1)
   Genes: b1297

4930. MNXR188607_c1
   MNXM1 + MNXM738702 + MNXM735438 + MNXM1104563 => H2O + MNXM5 + MNXM2919  (cytosol_1)
   Genes: b1388 and b1389 and b1390 and b1391 and b1392

4931. MNXR103993_c1
   MNXM2919 => MNXM733467  (cytosol_1)
   Genes: b1394

4932. MNXR103993_c1_r
   MNXM733467 => MNXM2919  (cytosol_1)
   Genes: b1394

4933. MNXR188818_c1
   H2O + MNXM5 + MNXM735171 => MNXM1 + MNXM738702 + MNXM20 + MNXM1106164  (cytosol_1)
   Genes: b3012

4934. MNXR145486_c1
   MNXM3 + MNXM1106164 + MNXM90881 => MNXM1 + MNXM11 + MNXM728294 + MNXM741246  (cytosol_1)
   Genes: b2890 or b4129

4935. MNXR103098_c1
   MNXM1 + MNXM730898 => MNXM13 + MNXM373  (cytosol_1)
   Genes: b3639

4936. MNXR190696_c1
   MNXM1 + MNXM3 + MNXM373 => MNXM11 + MNXM1104543  (cytosol_1)
   Genes: b3634

4937. MNXR190946_c1
   H2O + MNXM1104543 => 2 MNXM1 + MNXM728294 + MNXM373  (cytosol_1)
   Genes: b2251 or b3248 or b3640

4938. MNXR103108_c1
   MNXM1 + MNXM738702 + MNXM909 => MNXM90191 + MNXM5  (cytosol_1)
   Genes: b0325

4939. MNXR106663_c1
   MNXM5 + MNXM244 + MNXM727276 => MNXM1 + MNXM738702 + MNXM1106093  (cytosol_1)
   Genes: b0312 or b1300 or b1385

4940. MNXR145554_c1
   MNXM740692 + MNXM1106093 => MNXM727276 + MNXM731937  (cytosol_1)
   Genes: b1092 and b1094

4941. MNXR152737_c1
   MNXM727276 + MNXM1104699 => MNXM1104266 + MNXM1104300  (cytosol_1)
   Genes: b2342 or b3845

4942. MNXR134854_c1
   MNXM1104266 + MNXM10883 => MNXM1106093 + MNXM304  (cytosol_1)
   Genes: b0185 and b2316

4943. MNXR188377_c1
   MNXM1 + MNXM1106093 => MNXM1104266 + MNXM13  (cytosol_1)
   Genes: b1095 and b1701

4944. MNXR145335_c1
   MNXM1104266 + MNXM729261 => MNXM727276 + MNXM1105946  (cytosol_1)
   Genes: b1397 and b2224 or b2342 or b2844 or b3845

4945. MNXR145335_c1_r
   MNXM727276 + MNXM1105946 => MNXM1104266 + MNXM729261  (cytosol_1)
   Genes: b1397 and b2224 or b2342 or b2844 or b3845

4946. MNXR152741_c1
   MNXM1104266 + MNXM738259 => MNXM1106093 + MNXM96075  (cytosol_1)
   Genes: b0185 and b2316

4947. MNXR145557_c1
   MNXM1106093 + MNXM740696 => MNXM727276 + MNXM731940  (cytosol_1)
   Genes: b0037 or b1701 or b1805 or b2371 or b1092

4948. MNXR190505_c1
   MNXM727276 + MNXM1104713 => MNXM1104266 + MNXM1104283  (cytosol_1)
   Genes: b2342 or b3845

4949. MNXR135538_c1
   18 MNXM1 + 11 MNXM738702 + MNXM1104266 + 8 MNXM1106093 + MNXM1102072 => 6 H2O + 11 MNXM5 + 9 MNXM727276 + 8 MNXM13 + MNXM1102167 + MNXM3587  (cytosol_1)
   Genes: b0586

4950. MNXR95726_c1
   MNXM5 + MNXM1108092 => MNXM1 + MNXM738702 + MNXM75  (cytosol_1)
   Genes: b0325

4951. MNXR151441_c1
   MNXM1 + MNXM737312 => H2O + MNXM13 + MNXM730221  (cytosol_1)
   Genes: b2599

4952. MNXR126511_c1
   MNXM735438 + MNXM730221 => MNXM13 + MNXM2160  (cytosol_1)
   Genes: b2739

4953. MNXR126234_c1_r
   MNXM741173 + MNXM730221 => MNXM20 + MNXM741664  (cytosol_1)
   Genes: b0600 or b0928 or b4054 or b3770

4954. MNXR95904_c1
   MNXM20 + MNXM792 => MNXM741173 + MNXM1410  (cytosol_1)
   Genes: b2662

4955. MNXR102248_c1
   H2O + MNXM8 + MNXM1410 => 2 MNXM1 + MNXM10 + MNXM1021  (cytosol_1)
   Genes: b2661

4956. MNXR188125_c1
   MNXM3 + MNXM727276 + MNXM1021 => MNXM9 + MNXM40333 + MNXM1104451  (cytosol_1)
   Genes: b0729

4957. MNXR192595_c1
   MNXM1 + MNXM1104451 + MNXM1105937 => MNXM13 + MNXM1104270 + MNXM1105762  (cytosol_1)
   Genes: b1701

4958. MNXR192390_c1_r
   MNXM1105762 + MNXM1104173 => MNXM1104283 + MNXM1105936  (cytosol_1)
   Genes: b0221

4959. MNXR192391_c1
   MNXM1 + MNXM1104283 + MNXM1105937 => MNXM1105762 + MNXM1104173  (cytosol_1)
   Genes: b0221

4960. MNXR96940_c1_r
   MNXM1104173 => MNXM2290  (cytosol_1)
   Genes: b3846

4961. MNXR96940_c1
   MNXM2290 => MNXM1104173  (cytosol_1)
   Genes: b3846

4962. MNXR105373_c1_r
   H2O + MNXM1104173 => MNXM1104726  (cytosol_1)
   Genes: b2341 or b3846

4963. MNXR105373_c1
   MNXM1104726 => H2O + MNXM1104173  (cytosol_1)
   Genes: b2341 or b3846

4964. MNXR192391_c1_r
   MNXM1105762 + MNXM1104173 => MNXM1 + MNXM1104283 + MNXM1105937  (cytosol_1)
   Genes: b0221

4965. MNXR152835_c1
   MNXM735438 + MNXM1104283 => MNXM732620 + MNXM1104173  (cytosol_1)

4966. MNXR100446_c1
   MNXM732620 + 2 MNXM490899 => 2 H2O + MNXM729383  (cytosol_1)
   Genes: b1710

4967. MNXR145133_c1
   MNXM729383 + MNXM727373 => 2 MNXM490899 + MNXM727363  (cytosol_1)

4968. MNXR146810_c1
   MNXM736417 + MNXM490899 => MNXM726277  (cytosol_1)
   Genes: none (spontaneous)

4969. MNXR146812_c1
   MNXM8 + MNXM726277 => MNXM1 + MNXM10 + MNXM741595  (cytosol_1)
   Genes: b0356

4970. MNXR148726_c1
   MNXM1 + MNXM10 + MNXM728706 => MNXM8 + MNXM728734  (cytosol_1)
   Genes: b0037 or b1701 or b1805 or b2371 or b1288

4971. MNXR149053_c1
   MNXM1 + MNXM728734 + MNXM731940 => MNXM13 + MNXM728607 + MNXM740696  (cytosol_1)
   Genes: b0037 or b1701 or b1805 or b2371 or b1091 or b1095 or b2323

4972. MNXR152676_c1_r
   MNXM1 + MNXM738702 + MNXM728607 => MNXM5 + MNXM733050  (cytosol_1)
   Genes: b0037 or b1701 or b1805 or b2371 or b1093

4973. MNXR97814_c1
   MNXM5 + MNXM506 => MNXM1 + MNXM738702 + MNXM158  (cytosol_1)
   Genes: b2146 and b2147

4974. MNXR192277_c1
   MNXM735438 + MNXM158 + MNXM1107623 => MNXM2304 + MNXM1105928  (cytosol_1)
   Genes: b1012

4975. MNXR192655_c1
   2 MNXM1 + MNXM738702 + MNXM1105928 => MNXM5 + MNXM1107623  (cytosol_1)
   Genes: b0937 or b3844

4976. MNXR192332_c1
   MNXM735438 + MNXM1107623 + MNXM730561 => H2O + MNXM1 + MNXM1105927 + MNXM1017 + MNXM726339  (cytosol_1)
   Genes: b0935

4977. MNXR147171_c1
   MNXM5 + MNXM727276 + MNXM1017 => MNXM1 + MNXM738702 + MNXM1104300  (cytosol_1)
   Genes: b1241

4978. MNXR103229_c1
   MNXM1 + MNXM7659 => MNXM733471 + MNXM13  (cytosol_1)
   Genes: b4160

4979. MNXR103231_c1
   MNXM1 + MNXM7664 => MNXM3693 + MNXM13  (cytosol_1)
   Genes: b4160

4980. MNXR103233_c1
   MNXM1 + MNXM7660 => MNXM739592 + MNXM13  (cytosol_1)
   Genes: b4160

4981. MNXR162425_c1
   MNXM1 + MNXM73 + MNXM152 => MNXM23 + MNXM394  (cytosol_1)
   Genes: b1854

4982. MNXR192605_c1
   2 MNXM1 + MNXM23 + MNXM727276 + MNXM1105928 => MNXM1104266 + MNXM13 + MNXM1107623  (cytosol_1)

4983. MNXR111417_c1
   MNXM1 + MNXM1104266 + MNXM5523 => MNXM26 + MNXM738113  (cytosol_1)
   Genes: b1694 or b2221 and b2222

4984. MNXR149233_c1
   MNXM26 + MNXM726795 => MNXM1 + MNXM1104266 + MNXM731835  (cytosol_1)
   Genes: b1694

4985. MNXR111474_c1
   MNXM1104266 + MNXM738499 => MNXM727276 + MNXM731117  (cytosol_1)
   Genes: b1397 and b2224 or b2342 or b2844 or b3845

4986. MNXR190501_c1
   MNXM727276 + MNXM1104685 => MNXM1104266 + MNXM1093479  (cytosol_1)
   Genes: b2342 or b3845

4987. MNXR192397_c1
   MNXM1 + MNXM1093479 + MNXM1105937 => MNXM1105762 + MNXM1106007  (cytosol_1)
   Genes: b0221

4988. MNXR192392_c1_r
   MNXM1105762 + MNXM1104633 => MNXM1106160 + MNXM1105936  (cytosol_1)
   Genes: b0221

4989. MNXR192392_c1
   MNXM1106160 + MNXM1105936 => MNXM1105762 + MNXM1104633  (cytosol_1)
   Genes: b0221

4990. MNXR152824_c1_r
   MNXM1 + MNXM10 + MNXM1104633 => MNXM8 + MNXM1106160  (cytosol_1)
   Genes: b0221

4991. MNXR190986_c1
   H2O + MNXM1106160 => MNXM1 + MNXM108 + MNXM727276  (cytosol_1)
   Genes: b0452

4992. MNXR191008_c1
   MNXM3 + MNXM108 + MNXM727276 => MNXM1 + MNXM11 + MNXM728294 + MNXM1106160  (cytosol_1)
   Genes: b1805

4993. MNXR192393_c1
   MNXM1 + MNXM1106160 + MNXM1105937 => MNXM1105762 + MNXM1104633  (cytosol_1)
   Genes: b0221

4994. MNXR190846_c1_r
   MNXM1104633 => MNXM1106135  (cytosol_1)
   Genes: b3846

4995. MNXR190846_c1
   MNXM1106135 => MNXM1104633  (cytosol_1)
   Genes: b3846

4996. MNXR192055_c1_r
   H2O + MNXM1104633 => MNXM1106166  (cytosol_1)
   Genes: b2341 or b3846

4997. MNXR192055_c1
   MNXM1106166 => H2O + MNXM1104633  (cytosol_1)
   Genes: b2341 or b3846

4998. MNXR192518_c1
   MNXM8 + MNXM1106166 => MNXM1 + MNXM10 + MNXM1104713  (cytosol_1)
   Genes: b2341 or b3846

4999. MNXR149084_c1
   MNXM1 + MNXM10 + MNXM728724 => MNXM8 + MNXM728548  (cytosol_1)
   Genes: b0037 or b1701 or b1805 or b2371 or b1288

5000. MNXR149091_c1
   MNXM1 + MNXM728548 + MNXM731940 => MNXM13 + MNXM728603 + MNXM740696  (cytosol_1)
   Genes: b0037 or b1701 or b1805 or b2371 or b1091 or b1095 or b2323

5001. MNXR152666_c1_r
   MNXM1 + MNXM738702 + MNXM728603 => MNXM5 + MNXM733097  (cytosol_1)
   Genes: b0037 or b1701 or b1805 or b2371 or b1093

5002. MNXR147145_c1
   H2O + MNXM5 + MNXM739946 => 2 MNXM1 + MNXM738702 + MNXM727604  (cytosol_1)
   Genes: b1385 or b2661

5003. MNXR188806_c1
   MNXM1 + MNXM738702 + MNXM1093448 => MNXM5 + MNXM4930  (cytosol_1)

5004. MNXR188806_c1_r
   MNXM5 + MNXM4930 => MNXM1 + MNXM738702 + MNXM1093448  (cytosol_1)

5005. MNXR190498_c1
   MNXM727276 + MNXM1093448 => MNXM1104266 + MNXM1103616  (cytosol_1)
   Genes: b2342 or b3845

5006. MNXR111478_c1
   MNXM1104266 + MNXM738494 => MNXM727276 + MNXM731112  (cytosol_1)
   Genes: b1397 and b2224 or b2342 or b2844 or b3845

5007. MNXR190507_c1
   MNXM727276 + MNXM1104572 => MNXM1104266 + MNXM1106160  (cytosol_1)
   Genes: b2342 or b3845

5008. MNXR111482_c1
   MNXM1104266 + MNXM731086 => MNXM727276 + MNXM731107  (cytosol_1)
   Genes: b1397 and b2224 or b2342 or b2844 or b3845

5009. MNXR190503_c1
   MNXM727276 + MNXM1103776 => MNXM1104266 + MNXM1104435  (cytosol_1)
   Genes: b2342 or b3845

5010. MNXR111520_c1
   MNXM1104266 + MNXM1104405 => MNXM727276 + MNXM91783  (cytosol_1)
   Genes: b1397 and b2224 or b2342 or b2844 or b3845

5011. MNXR154382_c1
   MNXM3 + MNXM727276 + MNXM1092430 => MNXM11 + MNXM728294 + MNXM1092429  (cytosol_1)

5012. MNXR162534_c1
   MNXM1092429 => H2O + MNXM1092831  (cytosol_1)

5013. MNXR162534_c1_r
   H2O + MNXM1092831 => MNXM1092429  (cytosol_1)

5014. MNXR152932_c1
   MNXM727276 + MNXM735018 => MNXM1104774 + MNXM1277  (cytosol_1)

5015. MNXR188241_c1
   MNXM1104774 + MNXM353 => MNXM727276 + MNXM820  (cytosol_1)
   Genes: b4013

5016. MNXR191037_c1
   MNXM3 + MNXM727276 + MNXM750 => MNXM11 + MNXM728294 + MNXM1093479  (cytosol_1)

5017. MNXR188559_c1
   MNXM727276 + MNXM159 => MNXM1106156 + MNXM39  (cytosol_1)
   Genes: (b0902 and b0903) or (b0902 and b3114) or (b0902 and b0903 and b2579)

5018. MNXR146395_c1
   MNXM1106156 + MNXM1104082 => MNXM727276 + MNXM1104105  (cytosol_1)
   Genes: b1397 or b2224 or b3845

5019. MNXR146395_c1_r
   MNXM727276 + MNXM1104105 => MNXM1106156 + MNXM1104082  (cytosol_1)
   Genes: b1397 or b2224 or b3845

5020. MNXR189183_c1
   MNXM1106156 + MNXM1104495 => MNXM727276 + MNXM726584  (cytosol_1)
   Genes: b1397 or b2224 or b3845

5021. MNXR189183_c1_r
   MNXM727276 + MNXM726584 => MNXM1106156 + MNXM1104495  (cytosol_1)
   Genes: b1397 or b2224 or b3845

5022. MNXR188833_c1
   MNXM1106156 + MNXM1103837 => MNXM727276 + MNXM1104147  (cytosol_1)
   Genes: b1397 or b2224 or b3845

5023. MNXR134477_c1
   MNXM727276 + MNXM1104147 => MNXM1106156 + MNXM726654  (cytosol_1)
   Genes: b1397 and b2224 or b2342 or b2844 or b3845

5024. MNXR106755_c1_r
   MNXM26 + MNXM1106156 => MNXM1104266 + MNXM1094052  (cytosol_1)
   Genes: b1694

5025. MNXR189111_c1
   MNXM3 + MNXM1094052 => MNXM11 + MNXM1103578  (cytosol_1)
   Genes: b0335 or b4069

5026. MNXR189036_c1
   MNXM727276 + MNXM1103578 => MNXM1 + MNXM728294 + MNXM1106156  (cytosol_1)
   Genes: b0335 or b4069

5027. MNXR147312_c1_r
   MNXM1 + MNXM1106156 + MNXM731835 => MNXM1094052 + MNXM726795  (cytosol_1)
   Genes: b1694

5028. MNXR147312_c1
   MNXM1094052 + MNXM726795 => MNXM1 + MNXM1106156 + MNXM731835  (cytosol_1)
   Genes: b1694

5029. MNXR188836_c1
   MNXM1 + MNXM3 + MNXM2282 => MNXM11 + MNXM1103323  (cytosol_1)

5030. MNXR190609_c1
   MNXM3 + MNXM1103323 => MNXM1 + MNXM40333 + MNXM1103360  (cytosol_1)

5031. MNXR154426_c1
   MNXM1103360 + MNXM741334 => 2 MNXM1 + MNXM1103458 + MNXM1157 + MNXM729076  (cytosol_1)
   Genes: b0492

5032. MNXR190736_c1
   H2O + MNXM1103458 => MNXM728294 + MNXM9  (cytosol_1)
   Genes: b4214

5033. MNXR153408_c1
   MNXM9 + MNXM492 => MNXM158 + MNXM1108138  (cytosol_1)
   Genes: b4382 or b4384

5034. MNXR150189_c1
   MNXM1108138 + MNXM1993 => MNXM9 + MNXM6122  (cytosol_1)
   Genes: b4382

5035. MNXR111793_c1
   MNXM3 + MNXM6122 => MNXM40333 + MNXM38120  (cytosol_1)
   Genes: b1238

5036. MNXR146314_c1
   MNXM40333 + MNXM741334 => H2O + MNXM729076 + MNXM735047  (cytosol_1)
   Genes: b0492 or b2675 or (b2234 and b2235) or (b2234 and b2235 and b2582) or (b2234 and b2235 and b3781)

5037. MNXR146526_c1
   MNXM1 + MNXM738702 + MNXM729076 => MNXM5 + MNXM741334  (cytosol_1)
   Genes: b0492 or b2582 or (b0888 and b2582) or (b0888 and b3781)

5038. MNXR143465_c1
   MNXM5 + MNXM726662 => MNXM1 + MNXM738702 + MNXM730221  (cytosol_1)
   Genes: b0801 or b1380

5039. MNXR146404_c1
   MNXM1 + MNXM20 + MNXM799 => MNXM13 + MNXM730931  (cytosol_1)
   Genes: b2264

5040. MNXR150167_c1
   MNXM730931 => MNXM23 + MNXM727527  (cytosol_1)
   Genes: b2263

5041. MNXR113514_c1
   MNXM23 + MNXM361 => H2O + MNXM1 + MNXM1137652  (cytosol_1)
   Genes: b2478

5042. MNXR113514_c1_r
   H2O + MNXM1 + MNXM1137652 => MNXM23 + MNXM361  (cytosol_1)
   Genes: b2478

5043. MNXR153856_c1_r
   MNXM23 + MNXM734590 => MNXM1091694  (cytosol_1)
   Genes: b0268 or b4298

5044. MNXR153856_c1
   MNXM1091694 => MNXM23 + MNXM734590  (cytosol_1)
   Genes: b0268 or b4298

5045. MNXR154210_c1_r
   MNXM23 + MNXM148281 => MNXM1103847 + MNXM256  (cytosol_1)

5046. MNXR190694_c1
   MNXM1103847 + MNXM256 => MNXM23 + MNXM1705  (cytosol_1)
   Genes: b0077 or b0507 or b3671 and b0078

5047. MNXR145928_c1
   MNXM1024 + MNXM1705 => MNXM256 + MNXM730605  (cytosol_1)
   Genes: b0114

5048. MNXR105310_c1
   MNXM1 + MNXM20 + MNXM256 => MNXM13 + MNXM3480  (cytosol_1)
   Genes: b0726

5049. MNXR146793_c1
   MNXM1024 + MNXM3480 => MNXM256 + MNXM735017  (cytosol_1)
   Genes: b0726

5050. MNXR110598_c1
   MNXM256 + MNXM186 => MNXM739946 + MNXM1108350  (cytosol_1)
   Genes: b2465 or b2935

5051. MNXR110599_c1
   MNXM736417 + MNXM1108350 => MNXM256 + MNXM460  (cytosol_1)
   Genes: b2465 or b2935

5052. MNXR143595_c1
   MNXM256 + MNXM733314 => MNXM1104056 + MNXM1108350  (cytosol_1)
   Genes: b2465 or b2935

5053. MNXR143581_c1
   MNXM1104056 + MNXM5511 => MNXM733314 + MNXM5412  (cytosol_1)
   Genes: b2465 or b2935

5054. MNXR143581_c1_r
   MNXM733314 + MNXM5412 => MNXM1104056 + MNXM5511  (cytosol_1)
   Genes: b2465 or b2935

5055. MNXR189820_c1
   MNXM1104056 => MNXM1103205  (cytosol_1)
   Genes: b4383

5056. MNXR190816_c1_r
   MNXM1104056 + MNXM761 => H2O + MNXM1103302  (cytosol_1)
   Genes: b2795

5057. MNXR136256_c1_r
   MNXM1103302 + MNXM11358 => MNXM66 + MNXM8377  (cytosol_1)
   Genes: b1912

5058. MNXR99880_c1
   MNXM66 + MNXM232 => MNXM77 + MNXM191  (cytosol_1)
   Genes: b3426 or (b2241 and b2243) or (b2241 and b2242 and b2243)

5059. MNXR95764_c1
   H2O + MNXM77 => MNXM9 + MNXM460  (cytosol_1)
   Genes: b2690

5060. MNXR97364_c1
   MNXM73 + MNXM460 => MNXM23 + MNXM77  (cytosol_1)
   Genes: b2383 or (b2415 and b2416) or (b1198 and b1199 and b1200 and b2415 and b2416)

5061. MNXR95698_c1_r
   MNXM23 + MNXM741173 => MNXM20 + MNXM1105732  (cytosol_1)
   Genes: b2290 or b2379

5062. MNXR105217_c1
   MNXM1105732 + MNXM732866 => MNXM23 + MNXM199  (cytosol_1)
   Genes: b4340 or b3572

5063. MNXR146738_c1
   MNXM3 + MNXM199 + MNXM90885 => MNXM1 + MNXM11 + MNXM728294 + MNXM741267  (cytosol_1)
   Genes: b0026 or b4258

5064. MNXR104378_c1
   MNXM1 + MNXM738702 + MNXM611 => MNXM5 + MNXM602  (cytosol_1)
   Genes: b1692 or b3281

5065. MNXR97815_c1
   MNXM5 + MNXM772 => MNXM1 + MNXM738702 + MNXM386  (cytosol_1)
   Genes: b2146 and b2147

5066. MNXR104650_c1
   5 MNXM1 + 3 MNXM738702 + MNXM726339 => 3 H2O + 3 MNXM5 + MNXM124865  (cytosol_1)
   Genes: b2763 and b2764

5067. MNXR100493_c1
   2 MNXM735438 + MNXM124865 => 2 MNXM1 + MNXM58  (cytosol_1)
   Genes: none (spontaneous)

5068. MNXR104843_c1
   MNXM1 + MNXM1492 => MNXM13 + MNXM1697  (cytosol_1)

5069. MNXR190579_c1
   MNXM3 + MNXM1697 + MNXM877 => MNXM1 + MNXM9 + MNXM40333 + MNXM1104880  (cytosol_1)

5070. MNXR190513_c1
   MNXM1104880 + MNXM1103553 => MNXM11 + MNXM1101279  (cytosol_1)
   Genes: b1993

5071. MNXR186636_c1
   MNXM1101279 + MNXM7577 => MNXM1 + MNXM1101285 + MNXM818836  (cytosol_1)
   Genes: b1992

5072. MNXR188922_c1
   MNXM1 + MNXM1101289 + MNXM960 => MNXM11 + MNXM662  (cytosol_1)
   Genes: b3993

5073. MNXR104907_c1
   MNXM3 + MNXM662 => MNXM40333 + MNXM256  (cytosol_1)
   Genes: b0417 or b0423

5074. MNXR146793_c1_r
   MNXM256 + MNXM735017 => MNXM1024 + MNXM3480  (cytosol_1)
   Genes: b0726

5075. MNXR152937_c1
   MNXM1 + MNXM20 + MNXM1024 => MNXM13 + MNXM735017  (cytosol_1)
   Genes: b0726

5076. MNXR152934_c1_r
   MNXM727276 + MNXM735017 => MNXM1104774 + MNXM1277  (cytosol_1)
   Genes: b0727

5077. MNXR188433_c1
   MNXM1104774 => MNXM1107904  (cytosol_1)
   Genes: b2917

5078. MNXR101657_c1_r
   MNXM1107904 => MNXM738783  (cytosol_1)

5079. MNXR101657_c1
   MNXM738783 => MNXM1107904  (cytosol_1)

5080. MNXR123164_c1
   MNXM1 + MNXM738783 => MNXM13 + MNXM1106156  (cytosol_1)
   Genes: b1095 and b1394 or b1701 or b2919

5081. MNXR188435_c1
   MNXM1104774 => MNXM738783  (cytosol_1)
   Genes: b2917

5082. MNXR107052_c1
   MNXM1 + MNXM1104774 + MNXM291 => MNXM25 + MNXM618  (cytosol_1)
   Genes: b2371

5083. MNXR147043_c1
   MNXM727276 + MNXM25 + MNXM1103428 => MNXM9 + MNXM1104774 + MNXM1104559  (cytosol_1)
   Genes: b0728 and b0729

5084. MNXR190163_c1_r
   MNXM40333 + MNXM1104559 => MNXM728294 + MNXM1103428  (cytosol_1)
   Genes: b0474

5085. MNXR173116_c1
   MNXM1103428 + MNXM1107898 => MNXM1 + MNXM1104559 + MNXM1106095  (cytosol_1)
   Genes: b3916

5086. MNXR147650_c1_r
   MNXM9 + MNXM1104559 + MNXM1104182 => MNXM1 + MNXM727276 + MNXM1103428 + MNXM1747  (cytosol_1)
   Genes: b0728 and b0729

5087. MNXR189682_c1
   MNXM1103428 + MNXM1104207 => MNXM1 + MNXM1104559 + MNXM1103302  (cytosol_1)
   Genes: b2066

5088. MNXR136257_c1_r
   MNXM1103302 + MNXM11398 => MNXM66 + MNXM8382  (cytosol_1)
   Genes: b1912

5089. MNXR99882_c1
   MNXM2178 + MNXM66 => MNXM77 + MNXM558  (cytosol_1)
   Genes: (b2241 and b2243) or (b2241 and b2242 and b2243)

5090. MNXR97531_c1
   MNXM558 + MNXM745 => H2O + MNXM2178 + MNXM444  (cytosol_1)
   Genes: b0894 or b0896 or b1589 and b0895

5091. MNXR100341_c1
   MNXM2178 + MNXM222 => MNXM558 + MNXM69  (cytosol_1)
   Genes: b2979 and b4467 and b4468

5092. MNXR95618_c1
   MNXM1105732 + MNXM69 => MNXM23 + MNXM29  (cytosol_1)
   Genes: b2662

5093. MNXR153318_c1_r
   MNXM23 + MNXM739945 => MNXM90136  (cytosol_1)
   Genes: b4477

5094. MNXR153318_c1
   MNXM90136 => MNXM23 + MNXM739945  (cytosol_1)
   Genes: b4477

5095. MNXR157517_c1_r
   MNXM23 + MNXM1103987 => MNXM73  (cytosol_1)
   Genes: b2383

5096. MNXR190529_c1
   MNXM73 => MNXM23 + MNXM1105999  (cytosol_1)
   Genes: b2383 or b3947

5097. MNXR152761_c1
   MNXM1105999 => MNXM729920  (cytosol_1)

5098. MNXR152753_c1
   H2O + MNXM729920 => MNXM9 + MNXM1105935  (cytosol_1)
   Genes: b0980 or b1002

5099. MNXR190109_c1
   MNXM3 + MNXM1105935 => MNXM1 + MNXM40333 + MNXM1105999  (cytosol_1)
   Genes: b1119

5100. MNXR95804_c1_r
   MNXM1105999 => MNXM1105998  (cytosol_1)
   Genes: b3223

5101. MNXR95804_c1
   MNXM1105998 => MNXM1105999  (cytosol_1)
   Genes: b3223

5102. MNXR163018_c1
   MNXM1 + 2 MNXM738702 + MNXM1094296 => H2O + 2 MNXM5 + MNXM1091955  (cytosol_1)
   Genes: b1650

5103. MNXR163016_c1
   MNXM1091955 + MNXM1094297 => H2O + MNXM107 + MNXM1091744  (cytosol_1)
   Genes: none (spontaneous)

5104. MNXR102063_c1
   5 MNXM1 + 3 MNXM738702 + MNXM107 => 2 H2O + 3 MNXM5 + MNXM729302  (cytosol_1)
   Genes: b3365

5105. MNXR146762_c1
   MNXM5 + MNXM737068 => MNXM1 + MNXM738702 + MNXM169454  (cytosol_1)
   Genes: b1781 or b3012

5106. MNXR146751_c1
   MNXM169454 => MNXM731281  (cytosol_1)
   Genes: b3565

5107. MNXR146759_c1
   MNXM3 + MNXM731281 => MNXM1 + MNXM40333 + MNXM186  (cytosol_1)
   Genes: b0063 or b2776 or b3564

5108. MNXR106991_c1
   MNXM736417 + MNXM186 => MNXM460 + MNXM739946  (cytosol_1)
   Genes: b2465 or b2935

5109. MNXR153472_c1_r
   MNXM460 + MNXM739945 => MNXM1107898  (cytosol_1)
   Genes: b0825 or b3946

5110. MNXR173115_c1
   MNXM1107898 + MNXM1101474 => MNXM1 + MNXM1106095 + MNXM1102128  (cytosol_1)
   Genes: b3916

5111. MNXR146336_c1
   MNXM741333 + MNXM1102128 => H2O + MNXM729075 + MNXM572  (cytosol_1)
   Genes: b1654 or b2675 or (b0849 and b2676) or (b1064 and b2676) or (b1654 and b2675) or (b1654 and b2676) or (b2675 and b3610) or (b2676 and b3610) or (b0849 and b2675 and b2676) or (b1064 and b2675 and b2676) or (b1654 and b2675 and b2676) or (b2675 and b2676 and b3610)

5112. MNXR105160_c1_r
   MNXM40333 + MNXM572 => MNXM3 + MNXM234  (cytosol_1)
   Genes: b0171

5113. MNXR102028_c1
   H2O + MNXM234 => MNXM9 + MNXM492  (cytosol_1)
   Genes: b2291 or b2361 or b2744 or b4374

5114. MNXR100321_c1
   MNXM9 => MNXM66  (cytosol_1)
   Genes: b3667

5115. MNXR99894_c1
   H2O + MNXM66 => MNXM9 + MNXM89612  (cytosol_1)
   Genes: b0675 or b0822

5116. MNXR100348_c1
   MNXM3 + MNXM89612 => MNXM1 + MNXM40333 + MNXM66  (cytosol_1)
   Genes: b3926

5117. MNXR163020_c1
   MNXM1 + 2 MNXM738702 + MNXM1094296 => H2O + 2 MNXM5 + MNXM1091699  (cytosol_1)
   Genes: b1650

5118. MNXR163017_c1
   MNXM1094297 + MNXM1091699 => H2O + MNXM107 + MNXM1091709  (cytosol_1)
   Genes: none (spontaneous)

5119. MNXR151872_c1
   8 MNXM1 + MNXM107 + 6 MNXM731962 => 2 H2O + MNXM729302 + 6 MNXM731953  (cytosol_1)
   Genes: b4070

5120. MNXR152179_c1
   MNXM3 + MNXM729302 + MNXM739669 => MNXM1 + MNXM9 + MNXM40333 + MNXM88508  (cytosol_1)
   Genes: b3870

5121. MNXR163022_c1
   MNXM1 + MNXM738702 + 2 MNXM1094296 => MNXM5 + 2 MNXM1094298  (cytosol_1)

5122. MNXR163023_c1
   MNXM1 + MNXM738702 + 2 MNXM1094298 => MNXM5 + 2 MNXM1094297  (cytosol_1)

5123. MNXR103366_c1
   MNXM5 + MNXM419 => MNXM1 + MNXM738702 + MNXM311  (cytosol_1)
   Genes: b1406

5124. MNXR195387_c1
   MNXM1 + 8 MNXM83 + MNXM1103344 => 8 MNXM11 + MNXM1137672  (cytosol_1)
   Genes: b0174

5125. MNXR146667_c1
   H2O + MNXM1137672 => MNXM1 + MNXM9 + MNXM733031  (cytosol_1)
   Genes: b0841 or b1278 or b3057

5126. MNXR105091_c1
   H2O + 2 MNXM1 + MNXM733673 => 2 MNXM729302 + MNXM13 + MNXM69  (cytosol_1)
   Genes: b0505

5127. MNXR113603_c1
   MNXM729302 + MNXM69 => H2O + MNXM1984  (cytosol_1)

5128. MNXR178013_c1
   MNXM622 + MNXM730271 + MNXM1984 => 2 H2O + MNXM2758 + MNXM727945  (cytosol_1)
   Genes: b3991

5129. MNXR113369_c1
   MNXM2758 => MNXM4961  (cytosol_1)

5130. MNXR114031_c1
   2 MNXM1 + MNXM1101289 + MNXM4961 => MNXM11 + MNXM13 + MNXM662  (cytosol_1)
   Genes: b3993

5131. MNXR104823_c1
   H2O + MNXM662 => MNXM9 + MNXM730135  (cytosol_1)
   Genes: b0383 or b0980 or b1002 or b1766 or b2744 or b4055

5132. MNXR104898_c1
   MNXM3 + MNXM730135 => MNXM1 + MNXM40333 + MNXM662  (cytosol_1)
   Genes: b1106

5133. MNXR105140_c1
   4 MNXM1 + MNXM414 => 4 MNXM13 + MNXM735625  (cytosol_1)
   Genes: b3997

5134. MNXR96883_c1
   2 MNXM1 + 2 MNXM735438 + MNXM735625 => 2 MNXM13 + 2 MNXM732620 + MNXM351  (cytosol_1)
   Genes: b2436

5135. MNXR146111_c1
   3 MNXM737340 + MNXM351 => 3 MNXM25 + MNXM1108136  (cytosol_1)
   Genes: b3850

5136. MNXR134211_c1
   MNXM1108136 + MNXM726711 => 2 MNXM1 + MNXM78362  (cytosol_1)
   Genes: b1019 or b0475

5137. MNXR192030_c1
   MNXM1 + 2 MNXM1107755 => MNXM270 + MNXM737103  (cytosol_1)
   Genes: b1662

5138. MNXR153582_c1_r
   2 MNXM1 + MNXM738702 + MNXM270 => MNXM5 + MNXM727501  (cytosol_1)
   Genes: b3844

5139. MNXR107158_c1
   MNXM5 + MNXM740330 => MNXM1 + MNXM738702 + MNXM461  (cytosol_1)
   Genes: b1781 or b3012

5140. MNXR99561_c1
   4 MNXM1 + MNXM735438 + 4 MNXM726711 => 2 H2O + 4 MNXM726712  (cytosol_1)
   Genes: b0123 or b3017

5141. MNXR151780_c1
   4 MNXM1 + MNXM735438 + 4 MNXM731962 => 2 H2O + 4 MNXM731953  (cytosol_1)
   Genes: b0430 and b0431

5142. MNXR151783_c1
   MNXM731835 + 2 MNXM731953 => 2 MNXM1 + MNXM23 + 2 MNXM731962  (cytosol_1)
   Genes: b3605

5143. MNXR105305_c1
   MNXM1 + MNXM1093495 => MNXM13 + MNXM20  (cytosol_1)
   Genes: b1136

5144. MNXR192556_c1
   MNXM20 + MNXM1108206 => MNXM741173 + MNXM46  (cytosol_1)
   Genes: b0600 or b0928 or b4054

5145. MNXR103099_c1
   MNXM3 + MNXM46 => MNXM40333 + MNXM13 + MNXM73  (cytosol_1)
   Genes: b3403

5146. MNXR146318_c1
   MNXM40333 + MNXM741333 => H2O + MNXM735047 + MNXM729075  (cytosol_1)
   Genes: b1654 or b2675 or (b0849 and b2676) or (b1064 and b2676) or (b1654 and b2675) or (b1654 and b2676) or (b2675 and b3610) or (b2676 and b3610) or (b0849 and b2675 and b2676) or (b1064 and b2675 and b2676) or (b1654 and b2675 and b2676) or (b2675 and b2676 and b3610)

5147. MNXR145126_c1
   2 MNXM490899 + MNXM729075 => MNXM729383 + MNXM741333  (cytosol_1)
   Genes: b0849 or b1064 or b1654 or b3610

5148. MNXR100097_c1_r
   MNXM1 + MNXM10 + MNXM729383 => MNXM8 + 2 MNXM490899  (cytosol_1)
   Genes: b3500

5149. MNXR145130_c1
   MNXM3 + MNXM490899 + MNXM124 => MNXM1 + MNXM9 + MNXM40333 + MNXM728086  (cytosol_1)
   Genes: b2988 or b3038

5150. MNXR102243_c1
   MNXM1 + MNXM20 => MNXM13 + MNXM172  (cytosol_1)
   Genes: b2264

5151. MNXR145013_c1_r
   MNXM1 + MNXM10 + MNXM172 => MNXM8 + MNXM728793  (cytosol_1)
   Genes: b3882

5152. MNXR145013_c1
   MNXM8 + MNXM728793 => MNXM1 + MNXM10 + MNXM172  (cytosol_1)
   Genes: b3882

5153. MNXR148945_c1
   MNXM1 + MNXM10 + MNXM728708 => MNXM8 + MNXM726235  (cytosol_1)
   Genes: b0037 or b1701 or b1805 or b2371 or b1288

5154. MNXR148953_c1
   MNXM1 + MNXM726235 + MNXM731940 => MNXM13 + MNXM728615 + MNXM740696  (cytosol_1)
   Genes: b0037 or b1701 or b1805 or b2371 or b1091 or b1095 or b2323

5155. MNXR152663_c1_r
   MNXM1 + MNXM738702 + MNXM728615 => MNXM5 + MNXM728567  (cytosol_1)
   Genes: b0037 or b1701 or b1805 or b2371 or b1093

5156. MNXR192036_c1
   MNXM5 + MNXM736685 => MNXM1 + MNXM738702 + MNXM1137670  (cytosol_1)
   Genes: b1781 or b3012

5157. MNXR134274_c1
   MNXM1137670 => MNXM1105026  (cytosol_1)
   Genes: b0756

5158. MNXR107040_c1
   MNXM735438 + MNXM1105026 => MNXM732620 + MNXM728418  (cytosol_1)

5159. MNXR147357_c1
   H2O + MNXM728418 => MNXM1 + MNXM341  (cytosol_1)

5160. MNXR106446_c1
   2 MNXM1 + MNXM735438 + MNXM291 => 2 MNXM13 + MNXM732620  (cytosol_1)
   Genes: b2206 or b4079 and b3732

5161. MNXR189721_c1
   MNXM732620 + MNXM738804 => H2O + MNXM1106045  (cytosol_1)
   Genes: none (spontaneous)

5162. MNXR145590_c1
   MNXM741334 + MNXM1106045 => H2O + MNXM729076 + MNXM738804  (cytosol_1)
   Genes: b0492 or b2582 or b3781 or (b2582 and b3551) or (b2582 and b4219) or (b3551 and b3781) or (b3781 and b4219)

5163. MNXR188373_c1
   H2O + MNXM3 + MNXM738804 => MNXM11 + MNXM9 + MNXM1102072  (cytosol_1)
   Genes: b2942

5164. MNXR144570_c1
   2 MNXM1102072 + MNXM1020 + MNXM1107418 + 2 MNXM169 => 2 MNXM1103313 + MNXM304 + 2 MNXM738804 + 2 MNXM178  (cytosol_1)
   Genes: b0775

5165. MNXR122271_c1_r
   MNXM1 + MNXM1103313 + MNXM738804 + MNXM1100966 + MNXM8975 => MNXM1103553 + MNXM1102072 + MNXM36  (cytosol_1)
   Genes: b0781

5166. MNXR108154_c1
   MNXM1102072 + MNXM92585 => MNXM1 + MNXM1102167 + MNXM93814  (cytosol_1)
   Genes: b1661

5167. MNXR191197_c1
   2 MNXM1 + 2 MNXM1107908 => MNXM735438 + MNXM732620  (cytosol_1)
   Genes: b1646 or b1656 or b3908

5168. MNXR138590_c1
   MNXM732620 + MNXM738804 => H2O + MNXM2245  (cytosol_1)
   Genes: none (spontaneous)

5169. MNXR151715_c1
   MNXM741334 + MNXM2245 => H2O + MNXM729076 + MNXM738804  (cytosol_1)
   Genes: b0492 or b2582 or b3781 or (b1778 and b2582) or (b1778 and b3781) or (b1832 and b2582) or (b1832 and b3781)

5170. MNXR101474_c1
   H2O + MNXM738804 => MNXM729302 + MNXM159 + MNXM652  (cytosol_1)
   Genes: b3939

5171. MNXR109104_c1_r
   MNXM729302 + MNXM159 + MNXM1093360 => H2O + MNXM1676  (cytosol_1)
   Genes: b3939

5172. MNXR109104_c1
   H2O + MNXM1676 => MNXM729302 + MNXM159 + MNXM1093360  (cytosol_1)
   Genes: b3939

5173. MNXR104315_c1_r
   MNXM729302 + MNXM159 + MNXM732923 => H2O + MNXM731932  (cytosol_1)
   Genes: b3939

5174. MNXR104315_c1
   H2O + MNXM731932 => MNXM729302 + MNXM159 + MNXM732923  (cytosol_1)
   Genes: b3939

5175. MNXR145168_c1
   H2O + MNXM8 + MNXM729302 => 2 MNXM1 + MNXM10 + MNXM730229  (cytosol_1)
   Genes: b0873

5176. MNXR149066_c1
   MNXM1 + MNXM10 + MNXM728591 => MNXM8 + MNXM728540  (cytosol_1)
   Genes: b0037 or b1701 or b1805 or b2371 or b1288

5177. MNXR149073_c1
   MNXM1 + MNXM728540 + MNXM731940 => MNXM13 + MNXM728595 + MNXM740696  (cytosol_1)
   Genes: b0037 or b1701 or b1805 or b2371 or b1091 or b1095 or b2323

5178. MNXR152656_c1
   MNXM1 + MNXM738702 + MNXM728595 => MNXM5 + MNXM728731  (cytosol_1)
   Genes: b0037 or b1701 or b1805 or b2371 or b1093

5179. MNXR145250_c1
   MNXM5 + MNXM1103903 => MNXM1 + MNXM738702 + MNXM730402  (cytosol_1)
   Genes: b0868

5180. MNXR190283_c1
   H2O + MNXM1 + MNXM1103718 => MNXM729302 + MNXM1101474  (cytosol_1)
   Genes: b2065

5181. MNXR104080_c1
   MNXM1101474 + MNXM727502 => H2O + MNXM452 + MNXM727218  (cytosol_1)
   Genes: b0684 or (b0684 and b4238) or (b2895 and b4238) or (b0684 and b4237 and b4238) or (b2895 and b4237 and b4238) or (b0684 and b3924 and b4237 and b4238) or (b2895 and b3924 and b4237 and b4238)

5182. MNXR102047_c1
   H2O + MNXM452 => MNXM1 + MNXM9 + MNXM572  (cytosol_1)

5183. MNXR95958_c1
   MNXM1 + MNXM696 => H2O + MNXM13 + MNXM741664  (cytosol_1)
   Genes: b2599

5184. MNXR126234_c1
   MNXM20 + MNXM741664 => MNXM741173 + MNXM730221  (cytosol_1)
   Genes: b0600 or b0928 or b4054 or b3770

5185. MNXR151467_c1_r
   MNXM1 + MNXM10 + MNXM730221 => MNXM8 + MNXM726662  (cytosol_1)
   Genes: b0801 or b1380

5186. MNXR151467_c1
   MNXM8 + MNXM726662 => MNXM1 + MNXM10 + MNXM730221  (cytosol_1)
   Genes: b0801 or b1380

5187. MNXR149056_c1
   MNXM1 + MNXM10 + MNXM728716 => MNXM8 + MNXM728621  (cytosol_1)
   Genes: b0037 or b1701 or b1805 or b2371 or b1288

5188. MNXR149063_c1
   MNXM1 + MNXM728621 + MNXM731940 => MNXM13 + MNXM728611 + MNXM740696  (cytosol_1)
   Genes: b0037 or b1701 or b1805 or b2371 or b1091 or b1095 or b2323

5189. MNXR152680_c1_r
   MNXM1 + MNXM738702 + MNXM728611 => MNXM5 + MNXM725897  (cytosol_1)
   Genes: b0037 or b1701 or b1805 or b2371 or b1093

5190. MNXR191204_c1
   MNXM5 + MNXM89661 => MNXM1 + MNXM738702 + MNXM1093495  (cytosol_1)
   Genes: b1136

5191. MNXR191204_c1_r
   MNXM1 + MNXM738702 + MNXM1093495 => MNXM5 + MNXM89661  (cytosol_1)
   Genes: b1136

5192. MNXR94991_c1
   H2O + MNXM5 + MNXM422 => 2 MNXM1 + MNXM738702 + MNXM192  (cytosol_1)
   Genes: b0312 or b1300 or b1385 or b1415 or b1444 or b2661 or b3588

5193. MNXR147056_c1
   MNXM1 + MNXM738702 + MNXM732398 => H2O + MNXM5 + MNXM107  (cytosol_1)
   Genes: b3365

5194. MNXR191216_c1
   2 MNXM1 + MNXM107 + MNXM5156 => H2O + MNXM5155 + MNXM1107903  (cytosol_1)
   Genes: b0734 or b0979

5195. MNXR192000_c1
   MNXM1 + MNXM10 + 2 MNXM1107903 => H2O + MNXM8 + MNXM738430  (cytosol_1)
   Genes: b2710

5196. MNXR97816_c1
   MNXM8 + MNXM506 => MNXM1 + MNXM10 + MNXM158  (cytosol_1)
   Genes: b2146 or b2147 or (b2146 and b2147)

5197. MNXR149075_c1
   MNXM1 + MNXM10 + MNXM733433 => MNXM8 + MNXM728618  (cytosol_1)
   Genes: b0037 or b1701 or b1805 or b2371 or b1288

5198. MNXR149081_c1
   MNXM1 + MNXM728618 + MNXM731940 => MNXM13 + MNXM728599 + MNXM740696  (cytosol_1)
   Genes: b0037 or b1701 or b1805 or b2371 or b1091 or b1095 or b2323

5199. MNXR152659_c1_r
   MNXM1 + MNXM738702 + MNXM728599 => MNXM5 + MNXM733306  (cytosol_1)
   Genes: b0037 or b1701 or b1805 or b2371 or b1093

5200. MNXR147598_c1
   MNXM5 + MNXM1118 => MNXM1 + MNXM738702 + MNXM732880  (cytosol_1)
   Genes: b0325

5201. MNXR99877_c1
   MNXM1 + MNXM738702 + MNXM77 => MNXM5 + MNXM66  (cytosol_1)
   Genes: b3608

5202. MNXR191429_c1
   MNXM5 + MNXM733896 => MNXM1 + MNXM738702 + MNXM734122  (cytosol_1)
   Genes: b1271 or b0868

5203. MNXR96347_c1
   H2O + 2 MNXM1 + MNXM802 => MNXM729302 + MNXM13 + MNXM144  (cytosol_1)
   Genes: b0219

5204. MNXR95862_c1
   MNXM20 + MNXM144 => MNXM244 + MNXM741173  (cytosol_1)
   Genes: b2662

5205. MNXR188441_c1
   MNXM8 + MNXM244 + MNXM727276 => MNXM10 + MNXM1104266 + MNXM13  (cytosol_1)
   Genes: b0312 or b1300 or b1385

5206. MNXR149092_c1
   MNXM1 + MNXM10 + MNXM728711 => MNXM8 + MNXM728536  (cytosol_1)
   Genes: b0037 or b1701 or b1805 or b2371 or b1288

5207. MNXR150904_c1
   MNXM1 + MNXM727276 + MNXM728536 => MNXM1106160 + MNXM740696  (cytosol_1)
   Genes: b1092

5208. MNXR152839_c1
   MNXM735438 + MNXM1106160 => MNXM732620 + MNXM1104633  (cytosol_1)